flavin biosynthesis I (bacteria and plants) in Ligilactobacillus salivarius UCC118
Subsystem of Generated by homology with MetaCyc database (JunGeng/Microbiota-D3), a genome-scale metabolic model of Ligilactobacillus salivarius UCC118. It holds 3 reactions and 3 genes.

1. 5-amino-6-(5-phospho-D-ribitylamino)uracil phosphatase (RIBOPHOSPHAT-RXN), EC 3.1.3.104
   5-amino-6-(5-phospho-D-ribitylamino)uracil + H2O -> 5-amino-6-(D-ribitylamino)uracil + phosphate  (system)
   Genes: YP_536044.1 or YP_536587.1
   Rhea 25198; KEGG R07280

2. riboflavin kinase (RIBOFLAVINKIN-RXN), EC 2.7.1.26
   ATP + riboflavin -> ADP + FMN + H+  (system)
   Genes: YP_535467.1
   Rhea 14358; KEGG R00549

3. FAD synthetase;FMN adenylyltransferase (FADSYN-RXN), EC 2.7.7.2
   ATP + FMN + H+ -> FAD + diphosphate  (system)
   Genes: YP_535467.1
   Rhea 17238; KEGG R00161